Valine, leucine, and isoleucine metabolism in Salmonella enterica subsp enterica serovar Agona str 51 E 09
Subsystem of AGORA2 Salmonella enterica subsp enterica serovar Agona str 51 E 09, a genome-scale metabolic model of Salmonella enterica subsp enterica serovar Agona str 51 E 09, version 2.01. It holds 35 reactions and 39 genes.

1. acyl-CoA dehydrogenase (Isobutiryl-CoA), EC 1.3.8.1
   2 isobutyryl-CoA(4-) + O2 → 2 2-Methylprop-2-enoyl-CoA + 2 H2O  (cytosol)
   Genes: SA51_RS19945
   MetaNetX MNXR428

2. (2S)-alpha-Leucine 2,3-aminomutase
   L-leucine ⇌ (3R)-beta-Leucine  (cytosol)
   Genes: SA51_RS17950

3. dihydroxy-acid dehydratase (2,3-dihydroxy-3-methylbutanoate), EC 4.2.1.9
   (R)-2,3-Dihydroxy-3-methylbutanoate → 3-methyl-2-oxobutanoate + H2O  (cytosol)
   Genes: 1265628.3.741.peg
   MetaNetX MNXR68691

4. 3-methyl-2-oxobutanoate synthase, EC 2.3.3.13, 4.1.3.12
   3-Carboxy-3-hydroxy-4-methylpentanoate + CoA + H+ ⇌ 3-methyl-2-oxobutanoate + Acetyl-CoA + H2O  (cytosol)
   Genes: 1265628.3.2797.peg
   MetaNetX MNXR3135

5. Valine Transaminase, EC 2.6.1.42, 2.6.1.6
   2-Oxoglutarate + L-valine ⇌ 3-methyl-2-oxobutanoate + L-glutamate  (cytosol)
   Genes: 1265628.3.740_18.peg
   KEGG R01214; MetaNetX MNXR96230

6. Valine-pyruvate aminotransferase, reversible, EC 2.6.1.66
   Pyruvate + L-valine ⇌ 3-methyl-2-oxobutanoate + L-alanine  (cytosol)
   Genes: 1265628.3.3654.peg
   MetaNetX MNXR5342

7. Isoleucine Transaminase, EC 2.6.1.42
   2-Oxoglutarate + L-isoleucine ⇌ 3-methyl-2-oxopentanoate + L-glutamate  (cytosol)
   Genes: 1265628.3.740_18.peg
   Rhea 24804; KEGG R02199; MetaNetX MNXR96228

8. 2-oxoisovalerate dehydrogenase (acylating; 3-methyl-2-oxopentanoate), EC 1.2.1.25
   3-methyl-2-oxopentanoate + CoA + NAD+ → 2-methylbutanoyl-CoA(4-) + CO2 + NADH  (cytosol)
   MetaNetX MNXR79602

9. (S)-2-methylbutanoyl-CoA:oxygen 2,3-oxidoreductase, EC 1.3.8.1
   2 2-methylbutanoyl-CoA(4-) + O2 → 2 2-methylcrotonoyl-CoA(4-) + 2 H2O  (cytosol)
   Genes: SA51_RS19945
   MetaNetX MNXR79601

10. Leucine Transaminase, EC 2.6.1.42, 2.6.1.6, 2.6.1.67
   2-Oxoglutarate + L-leucine ⇌ 4-methyl-2-oxopentanoate + L-glutamate  (cytosol)
   Genes: 1265628.3.740_18.peg
   Rhea 18324; KEGG R01090; MetaNetX MNXR96229

11. 2-oxoisovalerate dehydrogenase (acylating; 4-methyl-2-oxopentaoate), EC 1.2.1.25
   4-methyl-2-oxopentanoate + CoA + NAD+ ⇌ CO2 + Isovaleryl-CoA + NADH  (cytosol)
   MetaNetX MNXR3955

12. 3 hydroxyisobutyrate dehydrogenase, EC 1.1.1.31
   3-hydroxy-2-methylpropanoate + NAD+ → 2-methyl-3-oxopropanoate + H+ + NADH  (cytosol)
   Genes: SA51_RS25650 or SA51_RS10755
   MetaNetX MNXR2960

13. methylmalonate-semialdehyde dehydrogenase, EC 1.2.1.27
   2-methyl-3-oxopropanoate + CoA + NAD+ → CO2 + NADH + Propanoyl-CoA  (cytosol)
   Genes: SA51_RS22430
   MetaNetX MNXR3609

14. (2R,3S)-3-methylmalate:NAD+ oxidoreductase
   D-erythro-3-Methylmalate + NAD+ → 2-Oxobutanoate + CO2 + NADH  (cytosol)
   Genes: 1265628.3.2796.peg

15. (S)-2-Aceto-2-hydroxybutanoate pyruvate-lyase (carboxylating), EC 2.2.1.6
   2-Oxobutanoate + Hydroxy ethyl Thiamin diphosphate ⇌ (S)-2-Aceto-2-hydroxybutanoate + Thiamine diphosphate  (cytosol)
   Genes: 1265628.3.1291_7.peg or 1265628.3.1292_6.peg or 1265628.3.2799_6.peg or 1265628.3.2800_7.peg or 1265628.3.738_6.peg or 1265628.3.739_7.peg
   MetaNetX MNXR79679

16. (S)-2-Aceto-2-hydroxybutanoate isomerase, EC 1.1.1.86, 5.4.99.3
   (S)-2-Aceto-2-hydroxybutanoate ⇌ (R)-3-Hydroxy-3-methyl-2-oxopentanoate  (cytosol)
   Genes: (WP_000024941.1 or SA51_RS10425) or (WP_000024941.1 or SA51_RS10425)
   MetaNetX MNXR76597

17. (R)-2,3-Dihydroxy-3-methylpentanoate:NADP+ oxidoreductase, EC 1.1.1.86
   (R)-2,3-Dihydroxy-3-methylpentanoate + NADP+ ⇌ (R)-3-Hydroxy-3-methyl-2-oxopentanoate + H+ + NADPH  (cytosol)
   Genes: (WP_000024941.1 or SA51_RS10425) or (WP_000024941.1 or SA51_RS10425)
   MetaNetX MNXR83171

18. ketol-acid reductoisomerase (2-Acetolactate), EC 1.1.1.86
   (S)-2-Aceto-2-hydroxybutanoate + H+ + NADPH ⇌ (R)-2,3-Dihydroxy-3-methylpentanoate + NADP+  (cytosol)
   Genes: 1265628.3.746.peg

19. Dihydroxy-acid dehydratase (2,3-dihydroxy-3-methylpentanoate), EC 4.2.1.9
   (R)-2,3-Dihydroxy-3-methylpentanoate → 3-methyl-2-oxopentanoate + H2O  (cytosol)
   Genes: 1265628.3.741.peg
   MetaNetX MNXR79704

20. pyruvatethiamin diphosphate acetaldehydetransferase, EC 2.2.1.6
   H+ + Pyruvate + Thiamine diphosphate → CO2 + Hydroxy ethyl Thiamin diphosphate  (cytosol)
   Genes: SA51_RS25735 or ((WP_001563086.1 or SA51_RS19650 or SA51_RS12885 or SA51_RS10390) and (SA51_RS12890 or SA51_RS19645 or SA51_RS10385)) or SA51_RS19835 or WP_000168438.1 or SA51_RS25735
   MetaNetX MNXR73600

21. 2-Acetolactate pyruvate-lyase (carboxylating), EC 2.2.1.6
   (S)-2-Acetolactate + Thiamine diphosphate ⇌ Hydroxy ethyl Thiamin diphosphate + Pyruvate  (cytosol)
   Genes: 1265628.3.1291_7.peg or 1265628.3.1292_6.peg or 1265628.3.2799_6.peg or 1265628.3.2800_7.peg or 1265628.3.738_6.peg or 1265628.3.739_7.peg
   MetaNetX MNXR70454

22. acetolactate synthase, EC 2.2.1.6
   H+ + 2 Pyruvate → (S)-2-Acetolactate + CO2  (cytosol)
   Genes: WP_000168438.1
   MetaNetX MNXR68259

23. (S)-2-Acetolactate isomerase, EC 5.4.99.3, 1.1.1.86
   (S)-2-Acetolactate ⇌ 2-Oxo-3-hydroxyisovalerate  (cytosol)
   Genes: 1265628.3.746.peg
   MetaNetX MNXR74397

24. ketol-acid reductoisomerase (2,3-dihydroxy-3-methylbutanoate), EC 1.1.1.86
   (R)-2,3-Dihydroxy-3-methylbutanoate + NADP+ ⇌ 2-Oxo-3-hydroxyisovalerate + H+ + NADPH  (cytosol)
   Genes: 1265628.3.746.peg
   MetaNetX MNXR74267

25. ketol-acid reductoisomerase (2,3-dihydroxy-3-methylbutanoate), EC 1.1.1.86
   (R)-2,3-Dihydroxy-3-methylbutanoate + NADP+ ⇌ (S)-2-Acetolactate + H+ + NADPH  (cytosol)
   Genes: 1265628.3.746.peg
   MetaNetX MNXR69294

26. Lipoamide synthase, EC 1.2.4.1
   S-Acetyldihydrolipoamide + Thiamine diphosphate → Hydroxy ethyl Thiamin diphosphate + lipoamide  (cytosol)
   Genes: SA51_RS19835
   MetaNetX MNXR79609

27. 3-isopropylmalate dehydrogenase (EC 1.1.1.85)
   3-Carboxy-2-hydroxy-4-methylpentanoate + NAD+ ⇌ 3-Carboxy-4-methyl-2-oxopentanoate + H+ + NADH  (cytosol)
   Genes: 1265628.3.2796.peg
   MetaNetX MNXR3132

28. 2-Oxo-4-methyl-3-carboxypentanoate decarboxylation, EC 1.1.1.85
   3-Carboxy-4-methyl-2-oxopentanoate + H+ → 4-methyl-2-oxopentanoate + CO2  (cytosol)
   MetaNetX MNXR3962

29. 3-isopropylmalate dehydratase, EC 4.2.1.33
   3-Carboxy-2-hydroxy-4-methylpentanoate ⇌ 2-Isopropylmaleate + H2O  (cytosol)
   Genes: 1265628.3.2794_16.peg or 1265628.3.2795_15.peg or 1265628.3.3531_15.peg or 1265628.3.3532_16.peg
   MetaNetX MNXR3134

30. 2-isopropylmalate hydratase, EC 4.2.1.33
   2-Isopropylmaleate + H2O ⇌ 3-Carboxy-3-hydroxy-4-methylpentanoate  (cytosol)
   Genes: 1265628.3.2794_16.peg or 1265628.3.2795_15.peg or 1265628.3.3531_15.peg or 1265628.3.3532_16.peg
   MetaNetX MNXR3133

31. 2-Methylacetyl-CoA thiolase, EC 2.3.1.16
   2-methylacetoacetyl-CoA(4-) + CoA → Acetyl-CoA + Propanoyl-CoA  (cytosol)
   Genes: SA51_RS10750 or SA51_RS25655 or WP_001248128.1 or WP_000438781.1
   MetaNetX MNXR342

32. (2R,3S)-2-methylmalyl-CoA hydro-lyase (2-methylfumaryl-CoA-forming)
   L-erythro-3-Methylmalyl-CoA ⇌ H2O + H+ + Mesaconyl-CoA  (cytosol)
   Genes: SA51_RS25650 or SA51_RS10755

33. methylmalonate-semialdehyde dehydrogenase (propanol), EC 1.2.1.27
   CoA + NAD+ + Propanal → H+ + NADH + Propanoyl-CoA  (cytosol)
   Genes: SA51_RS11965
   MetaNetX MNXR3606

34. methylmalonate-semialdehyde dehydrogenase (malonic semialdehyde), EC 1.2.1.27
   CoA + 3-oxopropanoate + NAD+ → Acetyl-CoA + CO2 + NADH  (cytosol)
   Genes: SA51_RS22430
   MetaNetX MNXR3607

35. L-Valine carboxy-lyase
   H+ + L-valine ⇌ CO2 + Isobutylamine  (cytosol)
   Genes: WP_000992186.1